# Cardiolipin Biosynthesis CL(i-14:0/i-13:0/a-15:0/a-21:0)[rac] (SMP0383672)

Organism: Homo sapiens
Category: Metabolite Pathway / Metabolic

## Reactions among these elements
1. Dihydroxyacetone phosphate + NADH => Glycerol 3-phosphate + NAD; catalyst: Glycerol-3-phosphate dehydrogenase [NAD(+)], cytoplasmic (GPD1)
2. Isotetradecanoyl-CoA + Glycerol 3-phosphate => Coenzyme A + LysoPA(i-14:0/0:0); catalyst: Glycerol-3-phosphate acyltransferase (GPAM)
3. LysoPA(i-14:0/0:0) + Isotridecanoyl-CoA => PA(i-14:0/i-13:0) + Coenzyme A; catalyst: 1-Acyl-sn-glycerol-3-phosphate acyltransferase epsilon (AGPAT5)
4. Cytidine triphosphate + PA(i-14:0/i-13:0) => Pyrophosphate + CDP-DG(i-14:0/i-13:0); catalyst: Phosphatidate cytidylyltransferase 2 (CDS2)
5. CDP-DG(i-14:0/i-13:0) + Glycerol 3-phosphate => PGP(i-14:0/i-13:0) + Cytidine monophosphate; catalyst: CDP-diacylglycerol--glycerol-3-phosphate 3-phosphatidyltransferase, mitochondrial (PGS1)

## Proteins
Glycerol-3-phosphate dehydrogenase [NAD(+)], cytoplasmic (GPD1, P21695); 1-Acyl-sn-glycerol-3-phosphate acyltransferase epsilon (AGPAT5, Q9NUQ2); Phosphatidate cytidylyltransferase 2 (CDS2, O95674); CDP-diacylglycerol--glycerol-3-phosphate 3-phosphatidyltransferase, mitochondrial (PGS1, Q32NB8); Phosphatidylglycerophosphatase and protein-tyrosine phosphatase 1 (PTPMT1, Q8WUK0); Cardiolipin synthase (CRLS1, Q9UJA2); Glycerol-3-phosphate acyltransferase

## Genes in the diagram
GPAM

## Metabolites
CDP-DG(a-15:0/a-21:0); CDP-DG(i-14:0/i-13:0); Coenzyme A; Cytidine monophosphate; Cytidine triphosphate; Dihydroxyacetone phosphate; Glycerol 3-phosphate; Hydrogen Ion; Isotetradecanoyl-CoA; Isotridecanoyl-CoA; LysoPA(i-14:0/0:0); NAD; NADH; PA(i-14:0/i-13:0); PG(16:0/16:0); PGP(i-14:0/i-13:0); Phosphate; Pyrophosphate; Water

## Summary
Cardiolipin (CL) is an important component of the inner mitochondrial membrane where it constitutes about 20% of the total lipid composition. It is essential for the optimal function of numerous enzymes that are involved in mitochondrial energy metabolism (Wikipedia). Cardiolipin biosynthesis occurs mainly in the mitochondria, but there also exists an alternative synthesis route for CDP-diacylglycerol that takes place in the endoplasmic reticulum. This second route may supplement this pathway. All membrane-localized enzymes are coloured dark green in the image. First, dihydroxyacetone phosphate (or glycerone phosphate) from glycolysis is used by the cytosolic enzyme glycerol-3-phosphate dehydrogenase [NAD(+)] to synthesize sn-glycerol 3-phosphate. Second, the mitochondrial outer membrane enzyme glycerol-3-phosphate acyltransferase esterifies an acyl-group to the sn-1 position of sn-glycerol 3-phosphate to form 1-acyl-sn-glycerol 3-phosphate (lysophosphatidic acid or LPA). Third, the enzyme 1-acyl-sn-glycerol-3-phosphate acyltransferase converts LPA into phosphatidic acid (PA or 1,2-diacyl-sn-glycerol 3-phosphate) by esterifying an acyl-group to the sn-2 position of the glycerol backbone. PA is then transferred to the inner mitochondrial membrane to continue cardiolipin synthesis. Fourth, magnesium-dependent phosphatidate cytidylyltransferase catalyzes the conversion of PA into CDP-diacylglycerol. Fifth, CDP-diacylglycerol--glycerol-3-phosphate 3-phosphatidyltransferase synthesizes phosphatidylglycerophosphate (PGP). Sixth, phosphatidylglycerophosphatase and protein-tyrosine phosphatase dephosphorylates PGP to form phosphatidylglycerol (PG). Last, cardiolipin synthase catalyzes the synthesis of cardiolipin by transferring a phosphatidyl group from a second CDP-diacylglycerol to PG. It requires a divalent metal cation cofactor.

## References
PMID 16678169, PMID 21173190, PMID 22409430, PMID 18238778, PMID 16460752, PMID 24549054, PMID 7772607, PMID 14702039, PMID 17974005